AA5 (Toepfer-Lab/C7-maize-syncom): Iron uptake and metabolism
Organism: an organism or community that the file does not name
7 reactions and 5 genes.
The model file names no subsystems; reactions are grouped by the subsystem or pathway that their identifiers have in BiGG, VMH, KEGG or MetaCyc, so a group may be only a fragment of its pathway.

reaction | equation | compartment | EC | gene rule | PMID
CMCBTFtpp: Carboxymycobactin secretion  to periplasm | Carboxymycobactin T (R=8 carbon, final carbon is carboxyl group) [cytosol] + H+ [periplasm] => Carboxymycobactin T (R=8 carbon, final carbon is carboxyl group) [periplasm] + H+ [cytosol] | several | - | - | -
CMCBTFtex: Carboxymycobactin secretion  to extracellular | Carboxymycobactin T (R=8 carbon, final carbon is carboxyl group) [periplasm] + H+ [periplasm] => Carboxymycobactin T (R=8 carbon, final carbon is carboxyl group) [extracellular space] + H+ [cytosol] | several | - | - | -
MCBTFUexs: Mycobactin Fe loading reaction  spontaneous | Iron (Fe3+) + Mycobactin T => Iron III chelated mycobactin T | extracellular space | - | none (spontaneous) | -
FE3PYOVD2tonex: Ferrypioverdine  Pputida specific  Ton dependent transport | Ferrypyoverdine P putida KT2440 specific [extracellular space] + H+ [periplasm] => Ferrypyoverdine P putida KT2440 specific [periplasm] + H+ [cytosol] | several | - | WP_079243138.1 or WP_079243581.1 | -
FE3PYOVDDR2: Ferrypyoverdine  dissociation reduction  Pputida specific | 2 Ferrypyoverdine P putida KT2440 specific + Reduced pyrroloquinoline-quinone <=> 2 Fe2+ + 2 H+ + Pyrroloquinoline-quinone + 2 Pyoverdine P putida specific | periplasm | - | - | -
PYOVD2tex: Pyoverdine export system | ATP [cytosol] + H2O [cytosol] + Pyoverdine P putida specific [periplasm] => ADP [cytosol] + H+ [cytosol] + Phosphate [cytosol] + Pyoverdine P putida specific [extracellular space] | several | - | WP_079240572.1 and WP_079240746.1 and WP_079240748.1 | -
FE3PYOVDL2: Ferripyoverdine complex formation  P putida KT2440 specific | Iron (Fe3+) + Pyoverdine P putida specific <=> Ferrypyoverdine P putida KT2440 specific | extracellular space | - | none (spontaneous) | -

Genes: WP_079243138.1, WP_079243581.1, WP_079240572.1, WP_079240746.1, WP_079240748.1